# Cardiolipin Biosynthesis CL(a-13:0/i-14:0/i-24:0/25:0) (SMP0500463, PW526106)

Organism: Mus musculus
Category: Metabolite Pathway / Metabolic
Propagated by homology from PW398823

## Description
Cardiolipin (CL) is an important component of the inner mitochondrial membrane where it constitutes about 20% of the total lipid composition. It is essential for the optimal function of numerous enzymes that are involved in mitochondrial energy metabolism (Wikipedia). Cardiolipin biosynthesis occurs mainly in the mitochondria, but there also exists an alternative synthesis route for CDP-diacylglycerol that takes place in the endoplasmic reticulum. This second route may supplement this pathway. All membrane-localized enzymes are coloured dark green in the image. First, dihydroxyacetone phosphate (or glycerone phosphate) from glycolysis is used by the cytosolic enzyme glycerol-3-phosphate dehydrogenase [NAD(+)] to synthesize sn-glycerol 3-phosphate. Second, the mitochondrial outer membrane enzyme glycerol-3-phosphate acyltransferase esterifies an acyl-group to the sn-1 position of sn-glycerol 3-phosphate to form 1-acyl-sn-glycerol 3-phosphate (lysophosphatidic acid or LPA). Third, the enzyme 1-acyl-sn-glycerol-3-phosphate acyltransferase converts LPA into phosphatidic acid (PA or 1,2-diacyl-sn-glycerol 3-phosphate) by esterifying an acyl-group to the sn-2 position of the glycerol backbone. PA is then transferred to the inner mitochondrial membrane to continue cardiolipin synthesis. Fourth, magnesium-dependent phosphatidate cytidylyltransferase catalyzes the conversion of PA into CDP-diacylglycerol. Fifth, CDP-diacylglycerol--glycerol-3-phosphate 3-phosphatidyltransferase synthesizes phosphatidylglycerophosphate (PGP). Sixth, phosphatidylglycerophosphatase and protein-tyrosine phosphatase dephosphorylates PGP to form phosphatidylglycerol (PG). Last, cardiolipin synthase catalyzes the synthesis of cardiolipin by transferring a phosphatidyl group from a second CDP-diacylglycerol to PG. It requires a divalent metal cation cofactor.

## Proteins
Glycerol-3-phosphate dehydrogenase [NAD(+)], cytoplasmic (Gpd1, P13707); Glycerol-3-phosphate dehydrogenase [NAD(+)], cytoplasmic (Gpd1, Q5DTS5); 1-Acyl-sn-glycerol-3-phosphate acyltransferase epsilon (Agpat5, Q9D1E8); 1-acyl-sn-glycerol-3-phosphate acyltransferase epsilon (Agpat5, Q8CGN6); Phosphatidate cytidylyltransferase 2 (Cds2, Q99L43); Phosphatidate cytidylyltransferase 2 (Cds2, Q6NSU1); CDP-diacylglycerol--glycerol-3-phosphate 3-phosphatidyltransferase, mitochondrial (Pgs1, Q8BHF7); CDP-diacylglycerol--glycerol-3-phosphate 3-phosphatidyltransferase, mitochondrial (Pgs1, Q8R4R7); Phosphatidylglycerophosphatase and protein-tyrosine phosphatase 1 (Ptpmt1, Q66GT5); Phosphatidylglycerophosphatase and protein-tyrosine phosphatase 1 (Ptpmt1, Q9D622); Glycerol-3-phosphate acyltransferase; Cardiolipin synthase

## Genes in the diagram
Gpam, Crls1

## Metabolites
Anteisotridecanoyl-CoA; CDP-DG(a-13:0/i-14:0); Coenzyme A; Cytidine monophosphate; Cytidine triphosphate; Dihydroxyacetone phosphate; Glycerol 3-phosphate; Hydrogen Ion; Isotetradecanoyl-CoA; LysoPA(a-13:0/0:0); NAD; NADH; PA(a-13:0/i-14:0); PG(16:0/16:0); PGP(a-13:0/i-14:0); Phosphate; Pyrophosphate; Water

## Reactions among these elements
1. Dihydroxyacetone phosphate + NADH => Glycerol 3-phosphate + NAD; catalysed by Glycerol-3-phosphate dehydrogenase [NAD(+)], cytoplasmic (Gpd1)
2. Anteisotridecanoyl-CoA + Glycerol 3-phosphate => Coenzyme A + LysoPA(a-13:0/0:0); catalysed by Glycerol-3-phosphate acyltransferase
3. LysoPA(a-13:0/0:0) + Isotetradecanoyl-CoA => PA(a-13:0/i-14:0) + Coenzyme A; catalysed by 1-Acyl-sn-glycerol-3-phosphate acyltransferase epsilon
4. Cytidine triphosphate + PA(a-13:0/i-14:0) => Pyrophosphate + CDP-DG(a-13:0/i-14:0); catalysed by Phosphatidate cytidylyltransferase 2
5. CDP-DG(a-13:0/i-14:0) + Glycerol 3-phosphate => PGP(a-13:0/i-14:0) + Cytidine monophosphate; catalysed by CDP-diacylglycerol--glycerol-3-phosphate 3-phosphatidyltransferase, mitochondrial

## References
PMID 3027100, PMID 3755721, PMID 3015943, PMID 1721057, PMID 16682971, PMID 16141072